Pathway: RNA polymerase - Enterococcus faecalis ATCC 29212
KEGG pathway efq03020
Organism: Enterococcus faecalis ATCC 29212 (Prokaryotes > Bacteria > Bacilli > Enterococcus)
Derived from the reference map by orthology, which does not show that the pathway is active here.
Class: Genetic Information Processing > Transcription

Genes
rpoB (DR75_1947): DNA-directed RNA polymerase, beta subunit [K03043; EC 2.7.7.6]
rpoC (DR75_1946): DNA-directed RNA polymerase, beta' subunit [K03046; EC 2.7.7.6]
rpoA (DR75_2257): DNA-directed RNA polymerase, alpha subunit [K03040; EC 2.7.7.6]
rpoZ (DR75_1842): DNA-directed RNA polymerase, omega subunit [K03060; EC 2.7.7.6]
DR75_217: putative DNA-directed RNA polymerase subunit delta [K03048]
